Cardiolipin Biosynthesis CL(i-12:0/i-16:0/a-17:0/a-13:0) (SMP0052410, PW053318)

Organism: Homo sapiens
Category: Disease

Summary:
Cardiolipin (CL) is an important component of the inner mitochondrial membrane where it constitutes about 20% of the total lipid composition. It is essential for the optimal function of numerous enzymes that are involved in mitochondrial energy metabolism. (Wikipedia) Cardiolipin biosynthesis occurs mainly in the mitochondria, but there also exists an alternative synthesis route for CDP-diacylglycerol that takes place in the endoplasmic reticulum. This second route may supplement this pathway. All membrane-localized enzymes are coloured dark green in the image. First, dihydroxyacetone phosphate (or glycerone phosphate) from glycolysis is used by the cytosolic enzyme glycerol-3-phosphate dehydrogenase [NAD(+)] to synthesize sn-glycerol 3-phosphate. Second, the mitochondrial outer membrane enzyme glycerol-3-phosphate acyltransferase esterifies an acyl-group to the sn-1 position of sn-glycerol 3-phosphate to form 1-acyl-sn-glycerol 3-phosphate (lysophosphatidic acid or LPA). Third, the enzyme 1-acyl-sn-glycerol-3-phosphate acyltransferase converts LPA into phosphatidic acid (PA or 1,2-diacyl-sn-glycerol 3-phosphate) by esterifying an acyl-group to the sn-2 position of the glycerol backbone. PA is then transferred to the inner mitochondrial membrane to continue cardiolipin synthesis. Fourth, magnesium-dependent phosphatidate cytidylyltransferase catalyzes the conversion of PA into CDP-diacylglycerol. Fifth, CDP-diacylglycerol--glycerol-3-phosphate 3-phosphatidyltransferase synthesizes phosphatidylglycerophosphate (PGP). Sixth, phosphatidylglycerophosphatase and protein-tyrosine phosphatase dephosphorylates PGP to form phosphatidylglycerol (PG). Last, cardiolipin synthase catalyzes the synthesis of cardiolipin by transferring a phosphatidyl group from a second CDP-diacylglycerol to PG. It requires a divalent metal cation cofactor. Newly synthesized cardiolipins undergo remodeling, a process carried out by the enzyme tafazzin. A mutated tafazzin gene disrupts this post-synthetic remodeling and causes Barth syndrome (BTHS), an X-linked human disease (PMID: 16973164). BTHS patients seem to lack acyl specificity and consequently, many potential cardiolipin species can exist (PMID: 16226238).

Proteins:
Phosphatidate cytidylyltransferase 2 (CDS2, O95674); Cardiolipin synthase (CRLS1, Q9UJA2); CDP-diacylglycerol--glycerol-3-phosphate 3-phosphatidyltransferase, mitochondrial (PGS1, Q32NB8); Glycerol-3-phosphate acyltransferase 1, mitochondrial (GPAM, Q9HCL2); Glycerol-3-phosphate dehydrogenase [NAD(+)], cytoplasmic (GPD1, P21695); Phosphatidylglycerophosphatase and protein-tyrosine phosphatase 1 (PTPMT1, Q8WUK0); 1-acyl-sn-glycerol-3-phosphate acyltransferase epsilon (AGPAT5, Q9NUQ2)

Metabolites:
CDP-DG(a-17:0/a-13:0); CDP-DG(i-12:0/i-16:0); CL(i-12:0/i-16:0/a-17:0/a-13:0); Coenzyme A; Cytidine monophosphate; Cytidine triphosphate; Dihydroxyacetone phosphate; Glycerol 3-phosphate; Hydrogen Ion; Isododecanoyl-CoA; Isohexadecanoyl-CoA; LPA(i-12:0/0:0); NAD; NADH; PA(i-12:0/i-16:0); PG(i-12:0/i-16:0); PGP(i-12:0/i-16:0); Phosphate; Pyrophosphate; Water

Reactions and transport:
1. NADH + Dihydroxyacetone phosphate + Hydrogen Ion => NAD + Glycerol 3-phosphate; catalysed by Glycerol-3-phosphate dehydrogenase [NAD(+)], cytoplasmic (GPD1)
2. Isododecanoyl-CoA + Glycerol 3-phosphate => Coenzyme A + LPA(i-12:0/0:0); catalysed by Glycerol-3-phosphate acyltransferase 1, mitochondrial (GPAM)
3. LPA(i-12:0/0:0) + Isohexadecanoyl-CoA => Coenzyme A + PA(i-12:0/i-16:0); catalysed by 1-acyl-sn-glycerol-3-phosphate acyltransferase epsilon (AGPAT5)
4. Cytidine triphosphate + PA(i-12:0/i-16:0) => CDP-DG(i-12:0/i-16:0) + Pyrophosphate; catalysed by Phosphatidate cytidylyltransferase 2 (CDS2); EC 2.7.7.41
5. CDP-DG(i-12:0/i-16:0) + Glycerol 3-phosphate => Cytidine monophosphate + PGP(i-12:0/i-16:0); catalysed by CDP-diacylglycerol--glycerol-3-phosphate 3-phosphatidyltransferase, mitochondrial (PGS1); EC 2.7.8.5
6. Water + PGP(i-12:0/i-16:0) => PG(i-12:0/i-16:0) + Phosphate; catalysed by Phosphatidylglycerophosphatase and protein-tyrosine phosphatase 1 (PTPMT1)
7. CDP-DG(a-17:0/a-13:0) + PG(i-12:0/i-16:0) => Cytidine monophosphate + CL(i-12:0/i-16:0/a-17:0/a-13:0); catalysed by Cardiolipin synthase (CRLS1)

Linked pathways:
Glycolysis via Dihydroxyacetone phosphate

References:
PMID 16678169, PMID 21173190, PMID 22409430, PMID 18238778, PMID 16460752, PMID 24549054, PMID 7772607, PMID 14702039, PMID 17974005